A KEGG organism pathway
Organism: Lactococcus lactis subsp. lactis NCDO 2118 (Prokaryotes > Bacteria > Bacilli > Lactococcus) (part 2 of 2)
Derived from the reference map by orthology, which does not show that the pathway is active here.

[Further reactions]
- Malonyl-CoA <=> Dodecanoyl-[acyl-carrier protein]. Malonyl-CoA + Acetyl-CoA <=> Dodecanoyl-[acyl-carrier protein] (R11671). Catalysed by 3-oxoacyl-[acyl-carrier protein] reductase: NCDO2118_0099, NCDO2118_0790, NCDO2118_0809, fabG (NCDO2118_1892); enoyl-[acyl-carrier protein] reductase I: fabl (NCDO2118_0549); [acyl-carrier-protein] S-malonyltransferase: fabD, pksA.
- Phosphoenolpyruvate + Glycerone <=> Pyruvate + Glycerone phosphate (R01012, EC 2.7.1.121). Catalysed by phosphoenolpyruvate---glycerone phosphotransferase subunit DhaK: dhaK (NCDO2118_0243).
- Pyruvate <=> Phosphoenolpyruvate. ATP + Pyruvate <=> ADP + Phosphoenolpyruvate (R00200, EC 2.7.1.40). Catalysed by pyruvate kinase: pyk1 (NCDO2118_0096), pyk2 (NCDO2118_1385).
- Pyruvate <=> Acetyl-CoA. Pyruvate + CoA + NAD+ <=> Acetyl-CoA + CO2 + NADH + H+ (R00209, EC 1.2.1.104). Catalysed by pyruvate dehydrogenase E1 component subunit alpha: pdhA (NCDO2118_0038); pyruvate dehydrogenase E1 component subunit beta: pdhB (NCDO2118_0037); dihydrolipoyl dehydrogenase: pdhD; pyruvate dehydrogenase E2 component (dihydrolipoyllysine-residue acetyltransferase): pdhC (NCDO2118_0036).
- L-Tyrosine <=> 3-(4-Hydroxyphenyl)pyruvate. L-Tyrosine + 2-Oxoglutarate <=> 3-(4-Hydroxyphenyl)pyruvate + L-Glutamate (R00734, EC 2.6.1.9). Catalysed by histidinol-phosphate aminotransferase: hisC.
- Dimethylallyl diphosphate <=> tRNA containing 6-isopentenyladenosine. Dimethylallyl diphosphate + tRNA adenine <=> Diphosphate + tRNA containing 6-isopentenyladenosine (R01122, EC 2.5.1.75). Catalysed by tRNA dimethylallyltransferase: miaA (NCDO2118_0623).
- Menaquinone <=> Menaquinol. Menaquinone + H+ + NADH <=> Menaquinol + NAD+ (R02964, EC 1.6.5.2). Catalysed by NAD(P)H dehydrogenase (quinone): NCDO2118_2274.
- Phylloquinol <=> Phylloquinone. Phylloquinone + NADH + H+ <=> Phylloquinol + NAD+ (R03816, EC 1.6.5.2). Catalysed by NAD(P)H dehydrogenase (quinone): NCDO2118_2274.
- (S)-2-Acetolactate <=> (R)-Acetoin. (S)-2-Acetolactate <=> (R)-Acetoin + CO2 (R02948, EC 4.1.1.5). Catalysed by acetolactate decarboxylase: aldC (NCDO2118_1110), aldB (NCDO2118_1238).
- Diacetyl <=> (S)-Acetoin. Diacetyl + NADH + H+ <=> (S)-Acetoin + NAD+ (R09078, EC 1.1.1.304). Catalysed by meso-butanediol dehydrogenase / (S,S)-butanediol dehydrogenase / diacetyl reductase: butA (NCDO2118_0917).
- L-Valine <=> 3-Methyl-2-oxobutanoic acid. L-Valine + Pyruvate <=> 3-Methyl-2-oxobutanoic acid + L-Alanine (R01215, EC 2.6.1.66). Catalysed by alanine-synthesizing transaminase: aspC (NCDO2118_0150).
- 2-Oxoglutarate <=> Succinyl-CoA. 2-Oxoglutarate + CoA + NAD+ <=> Succinyl-CoA + CO2 + NADH + H+ (R08549, EC 1.2.1.105). Catalysed by dihydrolipoyl dehydrogenase: pdhD.
- L-Glutamate <=> 2-Oxoglutarate. 2 L-Glutamate + NADP+ <=> L-Glutamine + 2-Oxoglutarate + NADPH + H+ (R00114, EC 1.4.1.13). Catalysed by glutamate synthase (NADPH) large chain: gltB (NCDO2118_1315); glutamate synthase (NADPH) small chain: gltD (NCDO2118_1314).
- L-Glutamate <=> L-Glutamyl 5-phosphate. ATP + L-Glutamate <=> ADP + L-Glutamyl 5-phosphate (R00239, EC 2.7.2.11). Catalysed by glutamate 5-kinase: proB (NCDO2118_1707).
- L-Glutamate <=> N-Acetyl-L-glutamate. Acetyl-CoA + L-Glutamate <=> CoA + N-Acetyl-L-glutamate (R00259, EC 2.3.1.1). Catalysed by glutamate N-acetyltransferase / amino-acid N-acetyltransferase: argJ (NCDO2118_0813).
- N-Acetyl-L-glutamate <=> N-Acetyl-L-glutamate 5-phosphate. ATP + N-Acetyl-L-glutamate <=> ADP + N-Acetyl-L-glutamate 5-phosphate (R02649, EC 2.7.2.8). Catalysed by acetylglutamate kinase: argB (NCDO2118_0815).
- 3-Phospho-D-glycerate <=> 3-Phospho-D-glyceroyl phosphate. ATP + 3-Phospho-D-glycerate <=> ADP + 3-Phospho-D-glyceroyl phosphate (R01512, EC 2.7.2.3). Catalysed by phosphoglycerate kinase: pgk (NCDO2118_0240).
- 3-Phospho-D-glycerate <=> 3-Phosphonooxypyruvate. 3-Phospho-D-glycerate + NAD+ <=> 3-Phosphonooxypyruvate + NADH + H+ (R01513, EC 1.1.1.95). Catalysed by D-3-phosphoglycerate dehydrogenase / 2-oxoglutarate reductase: serA (NCDO2118_0587).
- L-Serine <=> Pyruvate. L-Serine <=> Pyruvate + Ammonia (R00220, EC 4.3.1.17, 4.3.1.19). Catalysed by L-serine dehydratase: sdaB (NCDO2118_0837), sdaA (NCDO2118_0838); threonine dehydratase: ilvA (NCDO2118_1237).
- L-Serine <=> O-Phospho-L-serine. O-Phospho-L-serine + H2O <=> L-Serine + Orthophosphate (R00582, EC 3.1.3.3). Catalysed by phosphoserine phosphatase: serB (NCDO2118_0588).
- O-Phospho-L-serine <=> 3-Phosphonooxypyruvate. O-Phospho-L-serine + 2-Oxoglutarate <=> 3-Phosphonooxypyruvate + L-Glutamate (R04173, EC 2.6.1.52). Catalysed by phosphoserine aminotransferase: serC (NCDO2118_0586).
- L-Cystathionine <=> L-Homocysteine. L-Cystathionine + H2O <=> L-Homocysteine + Ammonia + Pyruvate (R01286, EC 4.4.1.13). Catalysed by cysteine-S-conjugate beta-lyase: metC (NCDO2118_0797); cysteine-S-conjugate beta-lyase: ytjE (NCDO2118_2037).
- 2-(2'-Methylthio)ethylmalic acid <=> 3-(2'-Methylthio)ethylmalic acid (R08620, EC 4.2.1.170). Catalysed by 3-isopropylmalate/(R)-2-methylmalate dehydratase large subunit: leuC.
- 2-Oxo-5-methylthiopentanoic acid <=> Homomethionine. 2-Oxo-5-methylthiopentanoic acid + L-Amino acid <=> Homomethionine + 2-Oxo acid (R08622, EC 2.6.1.-). Catalysed by branched-chain amino acid aminotransferase: bcaT.
- L-Homocysteine <=> L-Methionine. 5-Methyltetrahydropteroyltri-L-glutamate + L-Homocysteine <=> Tetrahydropteroyltri-L-glutamate + L-Methionine (R04405, EC 2.1.1.14). Catalysed by 5-methyltetrahydropteroyltriglutamate--homocysteine methyltransferase: metE2 (NCDO2118_1284).
- 2-Phospho-D-glycerate <=> Phosphoenolpyruvate. 2-Phospho-D-glycerate <=> Phosphoenolpyruvate + H2O (R00658, EC 4.2.1.11). Catalysed by enolase 1/2/3: enoA (NCDO2118_0274), eno (NCDO2118_0637).
- 2-Phospho-D-glycerate <=> 3-Phospho-D-glycerate (R01518, EC 5.4.2.11). Catalysed by 2,3-bisphosphoglycerate-dependent phosphoglycerate mutase: gpmA (NCDO2118_0399), NCDO2118_1822.
- Ammonia <=> Carbamoyl phosphate. ATP + Ammonia + HCO3- <=> ADP + Carbamoyl phosphate + H2O (R00150, EC 2.7.2.2). Catalysed by carbamate kinase: arcC (NCDO2118_1798), arcC1 (NCDO2118_2140), arcC2 (NCDO2118_2141).
- Ammonia <=> L-Glutamine. L-Glutamine + H2O <=> L-Glutamate + Ammonia (R00256, EC 3.5.1.2, 6.3.5.5). Catalysed by carbamoyl-phosphate synthase large subunit: carB; carbamoyl-phosphate synthase small subunit: carA; phosphoribosylformylglycinamidine synthase subunit PurQ / glutaminase: purQ (NCDO2118_1551).
- L-Proline <=> (S)-1-Pyrroline-5-carboxylate. L-Proline + NAD+ <=> (S)-1-Pyrroline-5-carboxylate + NADH + H+ (R01248, EC 1.5.1.2). Catalysed by pyrroline-5-carboxylate reductase: proC (NCDO2118_2004).
- L-Proline <=> (S)-1-Pyrroline-5-carboxylate. L-Proline + NADP+ <=> (S)-1-Pyrroline-5-carboxylate + NADPH + H+ (R01251, EC 1.5.1.2). Catalysed by pyrroline-5-carboxylate reductase: proC.
- ATP + Glycerol <=> ADP + sn-Glycerol 3-phosphate (R00847, EC 2.7.1.30). Catalysed by glycerol kinase: glpK (NCDO2118_1275).
- Phosphatidate <=> CDP-diacylglycerol. CTP + Phosphatidate <=> Diphosphate + CDP-diacylglycerol (R01799, EC 2.7.7.41). Catalysed by phosphatidate cytidylyltransferase: cdsA (NCDO2118_2238).
- Phosphatidate <=> 1-Acyl-sn-glycerol 3-phosphate. Phosphatidate + CoA <=> 1-Acyl-sn-glycerol 3-phosphate + Acyl-CoA (R02241, EC 2.3.1.51). Catalysed by 1-acyl-sn-glycerol-3-phosphate acyltransferase: NCDO2118_0079.
- 1,2-Diacyl-sn-glycerol <=> Phosphatidate. ATP + 1,2-Diacyl-sn-glycerol <=> ADP + Phosphatidate (R02240, EC 2.7.1.107). Catalysed by diacylglycerol kinase (ATP): NCDO2118_0479.
- L-Glutamate 5-semialdehyde <=> L-Glutamyl 5-phosphate. L-Glutamate 5-semialdehyde + Orthophosphate + NADP+ <=> L-Glutamyl 5-phosphate + NADPH + H+ (R03313, EC 1.2.1.41). Catalysed by glutamate-5-semialdehyde dehydrogenase: proA (NCDO2118_1706).
- N-Acetyl-L-glutamate 5-semialdehyde <=> N-Acetyl-L-glutamate 5-phosphate. N-Acetyl-L-glutamate 5-semialdehyde + Orthophosphate + NADP+ <=> N-Acetyl-L-glutamate 5-phosphate + NADPH + H+ (R03443, EC 1.2.1.38). Catalysed by N-acetyl-gamma-glutamyl-phosphate reductase: argC (NCDO2118_0812).
- sn-Glycerol 3-phosphate <=> Glycerone phosphate. sn-Glycerol 3-phosphate + NAD+ <=> Glycerone phosphate + NADH + H+ (R00842, EC 1.1.1.94). Catalysed by glycerol-3-phosphate dehydrogenase (NAD(P)+): gpsA (NCDO2118_1391).
- sn-Glycerol 3-phosphate <=> Glycerone phosphate. sn-Glycerol 3-phosphate + NADP+ <=> Glycerone phosphate + NADPH + H+ (R00844, EC 1.1.1.94). Catalysed by glycerol-3-phosphate dehydrogenase (NAD(P)+): gpsA.
- sn-Glycerol 3-phosphate <=> Glycerone phosphate. sn-Glycerol 3-phosphate + Oxygen <=> Glycerone phosphate + Hydrogen peroxide (R00846, EC 1.1.3.21). Catalysed by alpha-glycerophosphate oxidase: glpD (NCDO2118_1274).
- sn-Glycerol 3-phosphate <=> 1-Acyl-sn-glycerol 3-phosphate. Acyl phosphate + sn-Glycerol 3-phosphate <=> 1-Acyl-sn-glycerol 3-phosphate + Orthophosphate (R12241, EC 2.3.1.275). Catalysed by acyl phosphate:glycerol-3-phosphate acyltransferase: plsY (NCDO2118_1043).
- D-Ribulose 5-phosphate <=> D-Xylulose 5-phosphate (R01529, EC 5.1.3.1). Catalysed by ribulose-phosphate 3-epimerase: rpe (NCDO2118_2045).
- 2-Polyprenyl-6-methoxy-1,4-benzoquinone <=> 2-Polyprenyl-3-methyl-6-methoxy-1,4-benzoquinone. 2-Polyprenyl-6-methoxy-1,4-benzoquinone + S-Adenosyl-L-methionine <=> 2-Polyprenyl-3-methyl-6-methoxy-1,4-benzoquinone + S-Adenosyl-L-homocysteine (R08774). Catalysed by demethylmenaquinone methyltransferase / 2-methoxy-6-polyprenyl-1,4-benzoquinol methylase: ubiE.
- D-Fructose 6-phosphate <=> D-Fructose 1,6-bisphosphate. ATP + D-Fructose 6-phosphate <=> ADP + D-Fructose 1,6-bisphosphate (R00756, EC 2.7.1.11). Catalysed by 6-phosphofructokinase 1: pfkA (NCDO2118_1386).
- D-Fructose 1,6-bisphosphate <=> Glycerone phosphate + D-Glyceraldehyde 3-phosphate (R01068, EC 4.1.2.13). Catalysed by fructose-bisphosphate aldolase, class II: fba (NCDO2118_2029).
- D-Glyceraldehyde 3-phosphate <=> Glycerone phosphate (R01015, EC 5.3.1.1). Catalysed by triosephosphate isomerase (TIM): tpiA (NCDO2118_1134).
- D-Glyceraldehyde 3-phosphate <=> 3-Phospho-D-glyceroyl phosphate. D-Glyceraldehyde 3-phosphate + Orthophosphate + NAD+ <=> 3-Phospho-D-glyceroyl phosphate + NADH + H+ (R01061, EC 1.2.1.12). Catalysed by glyceraldehyde 3-phosphate dehydrogenase (phosphorylating): gapA (NCDO2118_0542), gapB (NCDO2118_2367).
- D-Glyceraldehyde 3-phosphate + D-Fructose 6-phosphate <=> D-Erythrose 4-phosphate + D-Xylulose 5-phosphate. D-Fructose 6-phosphate + D-Glyceraldehyde 3-phosphate <=> D-Erythrose 4-phosphate + D-Xylulose 5-phosphate (R01067, EC 2.2.1.1). Catalysed by transketolase: tkt (NCDO2118_1723).
- D-Glyceraldehyde 3-phosphate + Sedoheptulose 7-phosphate <=> D-Xylulose 5-phosphate + D-Ribose 5-phosphate. Sedoheptulose 7-phosphate + D-Glyceraldehyde 3-phosphate <=> D-Ribose 5-phosphate + D-Xylulose 5-phosphate (R01641, EC 2.2.1.1). Catalysed by transketolase: tkt.
- D-Ribose 5-phosphate <=> 5-Phospho-alpha-D-ribose 1-diphosphate. ATP + D-Ribose 5-phosphate <=> AMP + 5-Phospho-alpha-D-ribose 1-diphosphate (R01049, EC 2.7.6.1). Catalysed by ribose-phosphate pyrophosphokinase: prs1 (NCDO2118_0827), prs3 (NCDO2118_1977).
- D-Ribose 5-phosphate <=> D-Ribulose 5-phosphate (R01056, EC 5.3.1.6). Catalysed by ribose 5-phosphate isomerase A: rpiA1 (NCDO2118_0668), rpiA2 (NCDO2118_2354).
- D-Fructose 6-phosphate <=> D-Fructose 1,6-bisphosphate. D-Fructose 1,6-bisphosphate + H2O <=> D-Fructose 6-phosphate + Orthophosphate (R00762, EC 3.1.3.11). Catalysed by fructose-1,6-bisphosphatase III: NCDO2118_0252.
- 2-Oxoadipate <=> Glutaryl-CoA. 2-Oxoadipate + CoA + NAD+ <=> Glutaryl-CoA + CO2 + NADH + H+ (R01933, EC 1.2.1.-). Catalysed by dihydrolipoyl dehydrogenase: pdhD.
- Deacetylcephalosporin C <=> Cephalosporin C. Cephalosporin C + H2O <=> Deacetylcephalosporin C + Acetate (R03062, EC 3.1.1.41). Catalysed by cephalosporin-C deacetylase: axe (NCDO2118_1409).
- Indole <=> L-Tryptophan. L-Serine + Indole <=> L-Tryptophan + H2O (R00674, EC 4.2.1.20). Catalysed by tryptophan synthase alpha chain: trpA; tryptophan synthase beta chain: trpB.
- L-Arginine <=> L-Citrulline. L-Arginine + H2O <=> L-Citrulline + Ammonia (R00552, EC 3.5.3.6). Catalysed by arginine deiminase: arcA (NCDO2118_2144).
- Agmatine <=> N-Carbamoylputrescine. Agmatine + H2O <=> N-Carbamoylputrescine + Ammonia (R01416, EC 3.5.3.12). Catalysed by agmatine deiminase: aguA2 (NCDO2118_1799).
- Prephenate <=> 3-(4-Hydroxyphenyl)pyruvate. Prephenate + NAD+ <=> 3-(4-Hydroxyphenyl)pyruvate + CO2 + NADH + H+ (R01728, EC 1.3.1.12). Catalysed by prephenate dehydrogenase: tyrA (NCDO2118_1853).
- Isocitrate <=> Oxalosuccinate. Isocitrate + NADP+ <=> Oxalosuccinate + NADPH + H+ (R01899, EC 1.1.1.42). Catalysed by isocitrate dehydrogenase: icd (NCDO2118_0650).
- Oxalosuccinate <=> 2-Oxoglutarate. Oxalosuccinate <=> 2-Oxoglutarate + CO2 (R00268, EC 1.1.1.42). Catalysed by isocitrate dehydrogenase: icd.
- alpha-D-Glucose 6-phosphate <=> beta-D-Glucose 6-phosphate (R02739, EC 5.3.1.9). Catalysed by glucose-6-phosphate isomerase: pgi (NCDO2118_2272).
- beta-D-Glucose 6-phosphate <=> D-Glucono-1,5-lactone 6-phosphate. beta-D-Glucose 6-phosphate + NADP+ <=> D-Glucono-1,5-lactone 6-phosphate + NADPH + H+ (R02736, EC 1.1.1.363, 1.1.1.49). Catalysed by glucose-6-phosphate 1-dehydrogenase: NCDO2118_2343.
- D-Glucono-1,5-lactone 6-phosphate <=> 6-Phospho-D-gluconate. D-Glucono-1,5-lactone 6-phosphate + H2O <=> 6-Phospho-D-gluconate (R02035, EC 3.1.1.31). Catalysed by 6-phosphogluconolactonase: NCDO2118_2256.
- 6-Phospho-D-gluconate <=> D-Ribulose 5-phosphate. 6-Phospho-D-gluconate + NADP+ <=> D-Ribulose 5-phosphate + CO2 + NADPH + H+ (R01528, EC 1.1.1.44). Catalysed by 6-phosphogluconate dehydrogenase: gnd (NCDO2118_0605), gntZ (NCDO2118_2288).
- 6-Phospho-D-gluconate <=> D-Ribulose 5-phosphate. 6-Phospho-D-gluconate + NAD+ <=> D-Ribulose 5-phosphate + CO2 + NADH + H+ (R10221, EC 1.1.1.343). Catalysed by 6-phosphogluconate dehydrogenase: gnd, gntZ.
- beta-D-Glucose 6-phosphate <=> D-Glucono-1,5-lactone 6-phosphate. beta-D-Glucose 6-phosphate + NAD+ <=> D-Glucono-1,5-lactone 6-phosphate + NADH + H+ (R10907, EC 1.1.1.363). Catalysed by glucose-6-phosphate 1-dehydrogenase: NCDO2118_2343.
- alpha-D-Glucose 6-phosphate <=> beta-D-Fructose 6-phosphate (R02740, EC 5.3.1.9). Catalysed by glucose-6-phosphate isomerase: pgi.
- alpha-D-Glucose 6-phosphate <=> D-Fructose 6-phosphate (R13199, EC 5.3.1.9). Catalysed by glucose-6-phosphate isomerase: pgi.
- D-Glucose 6-phosphate <=> D-Glucose. ATP + D-Glucose <=> ADP + D-Glucose 6-phosphate (R00299, EC 2.7.1.2). Catalysed by glucokinase: glk (NCDO2118_2132).
- D-Gluconic acid <=> 6-Phospho-D-gluconate. ATP + D-Gluconic acid <=> ADP + 6-Phospho-D-gluconate (R01737, EC 2.7.1.12). Catalysed by gluconokinase: gntK (NCDO2118_2287).
- D-Glucose 6-phosphate <=> D-Fructose 6-phosphate (R00771, EC 5.3.1.9). Catalysed by glucose-6-phosphate isomerase: pgi.
- 1D-myo-Inositol 3-phosphate <=> myo-Inositol. 1D-myo-Inositol 3-phosphate + H2O <=> myo-Inositol + Orthophosphate (R01187, EC 3.1.3.25). Catalysed by myo-inositol-1(or 4)-monophosphatase: NCDO2118_0531.
- Starch <=> D-Glucose 1-phosphate. Starch + Orthophosphate <=> Amylose + D-Glucose 1-phosphate (R02111, EC 2.4.1.1). Catalysed by glycogen phosphorylase: glgP (NCDO2118_0715); 4-alpha-glucanotransferase: NCDO2118_0711.
- Starch <=> Maltose + Dextrin. Starch <=> Dextrin + Maltose (R02112, EC 3.2.1.1, 3.2.1.133). Catalysed by alpha-amylase: amyL (NCDO2118_1280), amyY (NCDO2118_1779); cyclomaltodextrinase / maltogenic alpha-amylase / neopullulanase: dexC (NCDO2118_1782).
- Maltodextrin <=> Maltose. Maltodextrin + H2O <=> Maltose (R11262, EC 3.2.1.1, 3.2.1.133). Catalysed by alpha-amylase: amyL, amyY; cyclomaltodextrinase / maltogenic alpha-amylase / neopullulanase: dexC.
- L-Homoserine <=> O-Succinyl-L-homoserine. Succinyl-CoA + L-Homoserine <=> CoA + O-Succinyl-L-homoserine (R01777, EC 2.3.1.46). Catalysed by homoserine O-succinyltransferase/O-acetyltransferase: metA (NCDO2118_2039).
- O-Succinyl-L-homoserine <=> Succinate + L-Cystathionine. O-Succinyl-L-homoserine + L-Cysteine <=> L-Cystathionine + Succinate (R03260, EC 2.5.1.48). Catalysed by cystathionine gamma-synthase: metB (NCDO2118_2038).
- L-Threonine <=> 2-Oxobutanoate. L-Threonine <=> 2-Oxobutanoate + Ammonia (R00996, EC 4.3.1.19). Catalysed by threonine dehydratase: ilvA.
- Penicillin <=> 6-Aminopenicillanate. Penicillin + H2O <=> Carboxylate + 6-Aminopenicillanate (R02170, EC 3.5.1.11). Catalysed by penicillin V amidase: pacA (NCDO2118_1135), pacB (NCDO2118_1956).
- Fe-coproporphyrin III <=> Coproporphyrin III. Fe-coproporphyrin III + 2 H+ <=> Coproporphyrin III + Fe2+ (R11329, EC 4.99.1.9). Catalysed by protoporphyrin/coproporphyrin ferrochelatase: hemH.
- Aminofructose 6-phosphate <=> Iminoerythrose 4-phosphate. Aminofructose 6-phosphate + D-Ribose 5-phosphate <=> Iminoerythrose 4-phosphate + Sedoheptulose 7-phosphate (R06590, EC 2.2.1.1). Catalysed by transketolase: tkt.
- AMP <=> ADP. ATP + AMP <=> 2 ADP (R00127, EC 2.7.4.3). Catalysed by adenylate kinase: adk (NCDO2118_2187).
- IMP <=> 1-(5'-Phosphoribosyl)-5-formamido-4-imidazolecarboxamide. IMP + H2O <=> 1-(5'-Phosphoribosyl)-5-formamido-4-imidazolecarboxamide (R01127, EC 3.5.4.10). Catalysed by phosphoribosylaminoimidazolecarboxamide formyltransferase / IMP cyclohydrolase: purH (NCDO2118_1538).
- IMP <=> Xanthosine 5'-phosphate. IMP + NAD+ + H2O <=> Xanthosine 5'-phosphate + NADH + H+ (R01130, EC 1.1.1.205). Catalysed by IMP dehydrogenase: guaB (NCDO2118_0213).
- Xanthosine 5'-phosphate <=> Xanthine. Xanthosine 5'-phosphate + Diphosphate <=> Xanthine + 5-Phospho-alpha-D-ribose 1-diphosphate (R02142, EC 2.4.2.22, 2.4.2.8). Catalysed by hypoxanthine phosphoribosyltransferase: hpt (NCDO2118_0021), hprT (NCDO2118_1539); xanthine phosphoribosyltransferase: xpt (NCDO2118_1146).
- Xanthosine 5'-phosphate <=> Xanthosine. Xanthosine 5'-phosphate + H2O <=> Xanthosine + Orthophosphate (R02719, EC 3.1.3.5). Catalysed by 5'-nucleotidase: nucA (NCDO2118_1096).
- Xanthosine <=> Xanthine. Xanthosine + Orthophosphate <=> Xanthine + alpha-D-Ribose 1-phosphate (R02297, EC 2.4.2.1). Catalysed by purine-nucleoside phosphorylase: deoD (NCDO2118_0952).
- L-Asparagine <=> L-Aspartate. L-Asparagine + H2O <=> L-Aspartate + Ammonia (R00485, EC 3.5.1.1). Catalysed by L-asparaginase: ansB (NCDO2118_0752).
- L-Asparagine <=> L-Aspartate. ATP + L-Aspartate + L-Glutamine + H2O <=> AMP + Diphosphate + L-Asparagine + L-Glutamate (R00578, EC 6.3.5.4). Catalysed by asparagine synthase (glutamine-hydrolysing): asnB (NCDO2118_0415), asnH (NCDO2118_2349).
- N-Acetylornithine <=> L-Ornithine. N-Acetylornithine + H2O <=> Acetate + L-Ornithine (R00669, EC 3.5.1.16). Catalysed by acetylornithine deacetylase: argE (NCDO2118_0547).
- (S)-Lactate <=> Pyruvate. (S)-Lactate + NAD+ <=> Pyruvate + NADH + H+ (R00703, EC 1.1.1.27). Catalysed by L-lactate dehydrogenase: ldhB (NCDO2118_0435), NCDO2118_0501, ldhX (NCDO2118_1129), ldh (NCDO2118_1384).
- Ethanol <=> Acetaldehyde. Ethanol + NAD+ <=> Acetaldehyde + NADH + H+ (R00754, EC 1.1.1.1). Catalysed by acetaldehyde dehydrogenase / alcohol dehydrogenase: adhE (NCDO2118_2257); alcohol dehydrogenase, propanol-preferring: adhA (NCDO2118_1914).
- 5-Phosphoribosylamine <=> 5-Phospho-alpha-D-ribose 1-diphosphate. 5-Phosphoribosylamine + Diphosphate + L-Glutamate <=> L-Glutamine + 5-Phospho-alpha-D-ribose 1-diphosphate + H2O (R01072, EC 2.4.2.14). Catalysed by amidophosphoribosyltransferase: purF (NCDO2118_1548).
- L-Leucine <=> 4-Methyl-2-oxopentanoate. L-Leucine + 2-Oxoglutarate <=> 4-Methyl-2-oxopentanoate + L-Glutamate (R01090, EC 2.6.1.42). Catalysed by branched-chain amino acid aminotransferase: bcaT.
- alpha-D-Glucose <=> beta-D-Glucose (R01602, EC 5.1.3.3). Catalysed by aldose 1-epimerase: xylM (NCDO2118_1528), galM (NCDO2118_2092).
- beta-D-Glucose <=> beta-D-Glucose 6-phosphate. ATP + beta-D-Glucose <=> ADP + beta-D-Glucose 6-phosphate (R01600, EC 2.7.1.2). Catalysed by glucokinase: glk.
- Apo-[acyl-carrier protein] <=> Acyl-carrier protein. CoA + Apo-[acyl-carrier protein] <=> Adenosine 3',5'-bisphosphate + Acyl-carrier protein (R01625, EC 2.7.8.7). Catalysed by holo-[acyl-carrier protein] synthase: acpS (NCDO2118_0851).
- alpha-D-Glucose <=> alpha-D-Glucose 6-phosphate. ATP + alpha-D-Glucose <=> ADP + alpha-D-Glucose 6-phosphate (R01786, EC 2.7.1.2). Catalysed by glucokinase: glk.
- N-Acetylornithine <=> N-Acetyl-L-glutamate 5-semialdehyde. N-Acetylornithine + 2-Oxoglutarate <=> N-Acetyl-L-glutamate 5-semialdehyde + L-Glutamate (R02283, EC 2.6.1.11). Catalysed by acetylornithine/N-succinyldiaminopimelate aminotransferase: argD (NCDO2118_0814).
- N6-Acetyl-LL-2,6-diaminoheptanedioate <=> LL-2,6-Diaminoheptanedioate. N6-Acetyl-LL-2,6-diaminoheptanedioate + H2O <=> Acetate + LL-2,6-Diaminoheptanedioate (R02733, EC 3.5.1.47). Catalysed by N-acetyldiaminopimelate deacetylase: yciA (NCDO2118_0336).
- (R,R)-Butane-2,3-diol <=> (R)-Acetoin. (R,R)-Butane-2,3-diol + NAD+ <=> (R)-Acetoin + NADH + H+ (R02946, EC 1.1.1.4). Catalysed by (R,R)-butanediol dehydrogenase / meso-butanediol dehydrogenase / diacetyl reductase: butB (NCDO2118_0916); meso-butanediol dehydrogenase / (S,S)-butanediol dehydrogenase / diacetyl reductase: butA.
- (S,S)-Butane-2,3-diol <=> (S)-Acetoin. (S,S)-Butane-2,3-diol + NAD+ <=> (S)-Acetoin + NADH + H+ (R03707, EC 1.1.1.76). Catalysed by meso-butanediol dehydrogenase / (S,S)-butanediol dehydrogenase / diacetyl reductase: butA.
- 5-Phosphoribosylamine <=> 5'-Phosphoribosylglycinamide. ATP + 5-Phosphoribosylamine + Glycine <=> ADP + Orthophosphate + 5'-Phosphoribosylglycinamide (R04144, EC 6.3.4.13). Catalysed by phosphoribosylamine---glycine ligase: purD (NCDO2118_1534).
- 5'-Phosphoribosylglycinamide <=> 5'-Phosphoribosyl-N-formylglycinamide. 10-Formyltetrahydrofolate + 5'-Phosphoribosylglycinamide <=> Tetrahydrofolate + 5'-Phosphoribosyl-N-formylglycinamide (R04325, EC 2.1.2.2). Catalysed by phosphoribosylglycinamide formyltransferase 1: purN (NCDO2118_1543).
- 5'-Phosphoribosyl-N-formylglycinamide <=> 2-(Formamido)-N1-(5'-phosphoribosyl)acetamidine. ATP + 5'-Phosphoribosyl-N-formylglycinamide + L-Glutamine + H2O <=> ADP + Orthophosphate + 2-(Formamido)-N1-(5'-phosphoribosyl)acetamidine + L-Glutamate (R04463, EC 6.3.5.3). Catalysed by phosphoribosylformylglycinamidine synthase subunit PurS: purS (NCDO2118_1552); phosphoribosylformylglycinamidine synthase subunit PurQ / glutaminase: purQ; phosphoribosylformylglycinamidine synthase subunit PurL: purL (NCDO2118_1550).
- 2-(Formamido)-N1-(5'-phosphoribosyl)acetamidine <=> Aminoimidazole ribotide. ATP + 2-(Formamido)-N1-(5'-phosphoribosyl)acetamidine <=> ADP + Orthophosphate + Aminoimidazole ribotide (R04208, EC 6.3.3.1). Catalysed by phosphoribosylformylglycinamidine cyclo-ligase: purM (NCDO2118_1544).
- Aminoimidazole ribotide <=> 5-Carboxyamino-1-(5-phospho-D-ribosyl)imidazole. ATP + Aminoimidazole ribotide + HCO3- <=> ADP + Orthophosphate + 5-Carboxyamino-1-(5-phospho-D-ribosyl)imidazole (R07404, EC 6.3.4.18). Catalysed by 5-(carboxyamino)imidazole ribonucleotide synthase: purK (NCDO2118_1532).
- 5-Carboxyamino-1-(5-phospho-D-ribosyl)imidazole <=> 1-(5-Phospho-D-ribosyl)-5-amino-4-imidazolecarboxylate (R07405, EC 5.4.99.18). Catalysed by 5-(carboxyamino)imidazole ribonucleotide mutase: purE (NCDO2118_1533).
- 1-(5-Phospho-D-ribosyl)-5-amino-4-imidazolecarboxylate <=> 1-(5'-Phosphoribosyl)-5-amino-4-(N-succinocarboxamide)-imidazole. ATP + 1-(5-Phospho-D-ribosyl)-5-amino-4-imidazolecarboxylate + L-Aspartate <=> ADP + Orthophosphate + 1-(5'-Phosphoribosyl)-5-amino-4-(N-succinocarboxamide)-imidazole (R04591, EC 6.3.2.6). Catalysed by phosphoribosylaminoimidazole-succinocarboxamide synthase: purC (NCDO2118_1553).
- 1-(5'-Phosphoribosyl)-5-amino-4-(N-succinocarboxamide)-imidazole <=> 1-(5'-Phosphoribosyl)-5-amino-4-imidazolecarboxamide. 1-(5'-Phosphoribosyl)-5-amino-4-(N-succinocarboxamide)-imidazole <=> Fumarate + 1-(5'-Phosphoribosyl)-5-amino-4-imidazolecarboxamide (R04559, EC 4.3.2.2). Catalysed by adenylosuccinate lyase: purB (NCDO2118_1743).
- 1-(5'-Phosphoribosyl)-5-amino-4-imidazolecarboxamide <=> 1-(5'-Phosphoribosyl)-5-formamido-4-imidazolecarboxamide. 10-Formyltetrahydrofolate + 1-(5'-Phosphoribosyl)-5-amino-4-imidazolecarboxamide <=> Tetrahydrofolate + 1-(5'-Phosphoribosyl)-5-formamido-4-imidazolecarboxamide (R04560, EC 2.1.2.3). Catalysed by phosphoribosylaminoimidazolecarboxamide formyltransferase / IMP cyclohydrolase: purH.
- N6-Acetyl-LL-2,6-diaminoheptanedioate <=> N-Acetyl-L-2-amino-6-oxopimelate. N6-Acetyl-LL-2,6-diaminoheptanedioate + 2-Oxoglutarate <=> N-Acetyl-L-2-amino-6-oxopimelate + L-Glutamate (R04467, EC 2.6.1.-). Catalysed by aminotransferase: araT1 (NCDO2118_0032).
- 2-Octaprenyl-6-methoxy-1,4-benzoquinone <=> 2-Octaprenyl-3-methyl-6-methoxy-1,4-benzoquinone. 2-Octaprenyl-6-methoxy-1,4-benzoquinone + S-Adenosyl-L-methionine <=> 2-Octaprenyl-3-methyl-6-methoxy-1,4-benzoquinone + S-Adenosyl-L-homocysteine (R04990). Catalysed by demethylmenaquinone methyltransferase / 2-methoxy-6-polyprenyl-1,4-benzoquinol methylase: ubiE.
- meso-2,3-Butanediol <=> (S)-Acetoin. meso-2,3-Butanediol + NAD+ <=> (S)-Acetoin + NADH + H+ (R10504, EC 1.1.1.-). Catalysed by (R,R)-butanediol dehydrogenase / meso-butanediol dehydrogenase / diacetyl reductase: butB.
- meso-2,3-Butanediol <=> (R)-Acetoin. meso-2,3-Butanediol + NAD+ <=> (R)-Acetoin + NADH + H+ (R10505, EC 1.1.1.-). Catalysed by meso-butanediol dehydrogenase / (S,S)-butanediol dehydrogenase / diacetyl reductase: butA.
- Links Sinigrin and Sinigrin-6-phosphate. Sinigrin + Protein N(pi)-phospho-L-histidine <=> Sinigrin-6-phosphate + Protein histidine (R13791, EC 2.7.1.-). Catalysed by beta-glucoside PTS system EIICBA component: NCDO2118_0487, bglP1 (NCDO2118_0673), NCDO2118_0676, bglP2 (NCDO2118_1466).
- UDP-glucose <=> D-Glucose 1-phosphate. UTP + D-Glucose 1-phosphate <=> Diphosphate + UDP-glucose (R00289, EC 2.7.7.9). Catalysed by UTP--glucose-1-phosphate uridylyltransferase: hasC (NCDO2118_1392).
- D-Fructose <=> D-Fructose 6-phosphate. ATP + D-Fructose <=> ADP + D-Fructose 6-phosphate (R00760, EC 2.7.1.4). Catalysed by fructokinase: scrK (NCDO2118_0665), fruK (NCDO2118_1502).
- Sucrose <=> D-Fructose. Sucrose + H2O <=> D-Fructose + D-Glucose (R00801, EC 3.2.1.20, 3.2.1.26). Catalysed by alpha-glucosidase: agl (NCDO2118_1778); beta-fructofuranosidase: scrB (NCDO2118_0663).
- Enzyme N6-(dihydrolipoyl)lysine + NAD+ <=> Enzyme N6-(lipoyl)lysine + NADH + H+ (R07618, EC 1.8.1.4). Catalysed by dihydrolipoyl dehydrogenase: pdhD.
- Sinigrin-6-phosphate + H2O <=> Allyl isothiocyanate + Sulfate + D-Glucose 6-phosphate (R13792, EC 3.2.1.86). Catalysed by 6-phospho-beta-glucosidase: bglS (NCDO2118_0168), bglA (NCDO2118_0476), NCDO2118_0674, NCDO2118_0677, NCDO2118_0832, NCDO2118_1403, bglH (NCDO2118_1465), NCDO2118_1504, NCDO2118_1772.

[Other genes on the map]
- plsX (NCDO2118_0047): Phosphate acyltransferase [K03621; EC 2.3.1.274]

This pathway is Biosynthesis of secondary metabolites - Lactococcus lactis subsp. lactis NCDO 2118.
KEGG pathway llx01110

[Modules complete in this genome]
- Valine/isoleucine biosynthesis, pyruvate => valine / 2-oxobutanoate => isoleucine (M00019)
- Cysteine biosynthesis, serine => cysteine (M00021)
- Tryptophan biosynthesis, chorismate => tryptophan (M00023)
- Riboflavin biosynthesis, plants and bacteria, GTP => riboflavin/FMN/FAD (M00125)
- C10-C20 isoprenoid biosynthesis, bacteria (M00364)
- Histidine biosynthesis, PRPP => histidine (M00026)
- Menaquinone biosynthesis, chorismate (+ polyprenyl-PP) => menaquinol (M00116)
- Leucine biosynthesis, 2-oxoisovalerate => 2-oxoisocaproate (M00432)
- dTDP-L-Rha biosynthesis, Glc-1P => dTDP-L-Rha (M00793)

[Related pathways]
- Glycolysis / Gluconeogenesis; Citrate cycle (TCA cycle); Pentose phosphate pathway; Ascorbate and aldarate metabolism; Ubiquinone and other terpenoid-quinone biosynthesis; Arginine biosynthesis; Purine metabolism; Alanine, aspartate and glutamate metabolism; Glycine, serine and threonine metabolism; Monobactam biosynthesis; Cysteine and methionine metabolism; Valine, leucine and isoleucine degradation; Valine, leucine and isoleucine biosynthesis; Lysine biosynthesis; Penicillin and cephalosporin biosynthesis; Carbapenem biosynthesis; Histidine metabolism; Tryptophan metabolism; Phenylalanine, tyrosine and tryptophan biosynthesis; Novobiocin biosynthesis; Cyanoamino acid metabolism; Starch and sucrose metabolism; Streptomycin biosynthesis; Polyketide sugar unit biosynthesis; Acarbose and validamycin biosynthesis; Glycerophospholipid metabolism; Glyoxylate and dicarboxylate metabolism; Butanoate metabolism; Riboflavin metabolism; Pantothenate and CoA biosynthesis; Porphyrin metabolism; Terpenoid backbone biosynthesis
